# Pyrimidine metabolism - Yersinia pestis Antiqua (biovar Antiqua)
KEGG pathway ypa00240
Organism: Yersinia pestis Antiqua (biovar Antiqua) (Prokaryotes > Bacteria > Enterobacteria > Yersinia)
The steps and any description are KEGG's general ones. This genome's genes are matched to them by orthology.
Class: Metabolism > Nucleotide metabolism

## De novo pyrimidine biosynthesis, glutamine (+ PRPP) => UMP (module M00051, complete in this genome)
Step 1: L-Glutamine => Carbamoyl phosphate. 2 ATP + L-Glutamine + HCO3- + H2O <=> 2 ADP + Orthophosphate + L-Glutamate + Carbamoyl phosphate (R00575, EC 6.3.5.5). Catalysed by carbamoyl-phosphate synthase large subunit: YPA_4075; carbamoyl-phosphate synthase small subunit: YPA_4074.
Step 2: Carbamoyl phosphate => N-Carbamoyl-L-aspartate. Carbamoyl phosphate + L-Aspartate <=> Orthophosphate + N-Carbamoyl-L-aspartate (R01397, EC 2.1.3.2). Catalysed by aspartate carbamoyltransferase catalytic subunit: YPA_3715; aspartate carbamoyltransferase regulatory subunit: YPA_3714.
Step 3: N-Carbamoyl-L-aspartate <=> (S)-Dihydroorotate. (S)-Dihydroorotate + H2O <=> N-Carbamoyl-L-aspartate (R01993, EC 3.5.2.3). Catalysed by dihydroorotase: YPA_1940.
Step 4: (S)-Dihydroorotate <=> Orotate. (S)-Dihydroorotate + Quinone <=> Orotate + Hydroquinone (R01868, EC 1.3.5.2). Catalysed by dihydroorotate dehydrogenase: YPA_0710.
Step 5: Orotate + 5-Phospho-alpha-D-ribose 1-diphosphate <=> Orotidine 5'-phosphate. Orotidine 5'-phosphate + Diphosphate <=> Orotate + 5-Phospho-alpha-D-ribose 1-diphosphate (R01870, EC 2.4.2.10). Catalysed by orotate phosphoribosyltransferase: YPA_3497.
Step 6: Orotidine 5'-phosphate => UMP. Orotidine 5'-phosphate <=> UMP + CO2 (R00965, EC 4.1.1.23). Catalysed by orotidine-5'-phosphate decarboxylase: YPA_1587.

## Pyrimidine deoxyribonucleotide biosynthesis, UDP => dTTP (module M00938, complete in this genome)
Step 1: UDP => dUDP. dUDP + Thioredoxin disulfide + H2O <=> Thioredoxin + UDP (R02018, EC 1.17.4.1). Catalysed by ribonucleoside-diphosphate reductase alpha chain: YPA_0928, YPA_2377; ribonucleoside-diphosphate reductase beta chain: YPA_0927, YPA_2376.
Step 2: dUDP <=> dUTP. ATP + dUDP <=> ADP + dUTP (R02331, EC 2.7.4.6). Catalysed by nucleoside-diphosphate kinase: YPA_2323.
Step 3: dUTP => dUMP. dUTP + H2O <=> dUMP + Diphosphate (R02100, EC 3.6.1.23). Catalysed by dUTP diphosphatase: YPA_3495.
Step 4: dUMP => dTMP. dUMP + 5,10-Methylenetetrahydrofolate <=> Dihydrofolate + dTMP (R02101, EC 2.1.1.45). Catalysed by thymidylate synthase: YPA_0485.
Step 5: dTMP => dTDP. ATP + dTMP <=> ADP + dTDP (R02094, EC 2.7.4.9). Catalysed by dTMP kinase: YPA_1920.
Step 6: dTDP <=> dTTP. ATP + dTDP <=> ADP + dTTP (R02093, EC 2.7.4.6). Catalysed by nucleoside-diphosphate kinase: YPA_2323.

## Pyrimidine ribonucleotide biosynthesis, UMP => UDP/UTP,CDP/CTP (module M00052, complete in this genome)
Step 1: UMP <=> UDP. ATP + UMP <=> ADP + UDP (R00158, EC 2.7.4.22). Catalysed by uridylate kinase: YPA_0522.
Step 2: UDP <=> UTP. ATP + UDP <=> ADP + UTP (R00156, EC 2.7.4.6). Catalysed by nucleoside-diphosphate kinase: YPA_2323.
Step 3: UTP => CTP. ATP + UTP + Ammonia <=> ADP + Orthophosphate + CTP (R00571, EC 6.3.4.2). Catalysed by CTP synthase: YPA_2875. Alternatively: ATP + UTP + L-Glutamine + H2O <=> ADP + Orthophosphate + CTP + L-Glutamate (R00573, EC 6.3.4.2). Catalysed by CTP synthase: YPA_2875.
Step 4: CTP <=> CDP. ATP + CDP <=> ADP + CTP (R00570, EC 2.7.4.6). Catalysed by nucleoside-diphosphate kinase: YPA_2323.

## Deoxyribonucleotide biosynthesis, ADP/GDP/CDP/UDP => dATP/dGTP/dCTP/dUTP (module M00053, complete in this genome)
Step 1: ADP => dADP. dADP + Thioredoxin disulfide + H2O <=> Thioredoxin + ADP (R02017, EC 1.17.4.1). Catalysed by ribonucleoside-diphosphate reductase alpha chain: YPA_0928, YPA_2377; ribonucleoside-diphosphate reductase beta chain: YPA_0927, YPA_2376.
Step 2: dADP => dATP. ATP + dADP <=> ADP + dATP (R01137, EC 2.7.4.6). Catalysed by nucleoside-diphosphate kinase: YPA_2323.
Step 3: New starting compound: GDP => dGDP. dGDP + Thioredoxin disulfide + H2O <=> GDP + Thioredoxin (R02019, EC 1.17.4.1). Catalysed by ribonucleoside-diphosphate reductase alpha chain: YPA_0928, YPA_2377; ribonucleoside-diphosphate reductase beta chain: YPA_0927, YPA_2376.
Step 4: dGDP => dGTP. ATP + dGDP <=> ADP + dGTP (R01857, EC 2.7.4.6). Catalysed by nucleoside-diphosphate kinase: YPA_2323.
Step 5: New starting compound: CDP => dCDP. dCDP + Thioredoxin disulfide + H2O <=> Thioredoxin + CDP (R02024, EC 1.17.4.1). Catalysed by ribonucleoside-diphosphate reductase alpha chain: YPA_0928, YPA_2377; ribonucleoside-diphosphate reductase beta chain: YPA_0927, YPA_2376.
Step 6: dCDP <=> dCTP. ATP + dCDP <=> ADP + dCTP (R02326, EC 2.7.4.6). Catalysed by nucleoside-diphosphate kinase: YPA_2323.
Step 7: New starting compound: UDP => dUDP. Reaction R02018 (YPA_0928, YPA_2377, YPA_0927, YPA_2376), as in step 1 of module M00938.
Step 8: dUDP <=> dUTP. Reaction R02331 (YPA_2323), as in step 2 of module M00938.

## Further reactions
* Uracil => UMP. UMP + Diphosphate <=> Uracil + 5-Phospho-alpha-D-ribose 1-diphosphate (R00966, EC 2.4.2.9). Catalysed by uracil phosphoribosyltransferase: YPA_2264.
* UMP => Uridine. UMP + H2O <=> Uridine + Orthophosphate (R00963, EC 3.1.3.5, 3.1.3.-). Catalysed by 5'-nucleotidase: YPA_2473; 5'/3'-nucleotidase: YPA_2785; pyrimidine 5'-nucleotidase: YPA_1644; 5'-nucleotidase / UDP-sugar diphosphatase: YPA_2586, YPA_2587.
* Uridine => UMP. ATP + Uridine <=> ADP + UMP (R00964, EC 2.7.1.48). Catalysed by uridine kinase: YPA_0818.
* UMP => Uracil. UMP + H2O <=> Uracil + D-Ribose 5-phosphate (R12955, EC 3.2.2.10). Catalysed by pyrimidine/purine-5'-nucleotide nucleosidase: YPA_0507.
* Uridine => UMP. UTP + Uridine <=> UDP + UMP (R00967). Catalysed by uridine kinase: YPA_0818.
* Uridine => UMP. GTP + Uridine <=> GDP + UMP (R00968, EC 2.7.1.48). Catalysed by uridine kinase: YPA_0818.
* Uridine => UMP. ITP + Uridine <=> IDP + UMP (R00970). Catalysed by uridine kinase: YPA_0818.
* Uridine <=> Uracil. Uridine + Orthophosphate <=> Uracil + alpha-D-Ribose 1-phosphate (R01876, EC 2.4.2.2, 2.4.2.3). Catalysed by uridine phosphorylase: YPA_0238; purine/pyrimidine-nucleoside phosphorylase: YPA_2706.
* Uridine => UMP. dGTP + Uridine <=> dGDP + UMP (R01880). Catalysed by uridine kinase: YPA_0818.
* Uridine => UMP. dTTP + Uridine <=> dTDP + UMP (R02097). Catalysed by uridine kinase: YPA_0818.
* Uridine => UMP. dCTP + Uridine <=> dCDP + UMP (R02327). Catalysed by uridine kinase: YPA_0818.
* Uridine => UMP. dUTP + Uridine <=> dUDP + UMP (R02332). Catalysed by uridine kinase: YPA_0818.
* dUMP => dUDP. ATP + dUMP <=> ADP + dUDP (R02098, EC 2.7.4.9). Catalysed by dTMP kinase: YPA_1920.
* dUMP => Deoxyuridine. dUMP + H2O <=> Deoxyuridine + Orthophosphate (R02102, EC 3.1.3.5, 3.1.3.89, 3.1.3.-). Catalysed by 5'-nucleotidase: YPA_2473; 5'/3'-nucleotidase: YPA_2785; 5'-deoxynucleotidase: YPA_2050; pyrimidine 5'-nucleotidase: YPA_1644; 5'-nucleotidase / UDP-sugar diphosphatase: YPA_2586, YPA_2587.
* Deoxyuridine => dUMP. ATP + Deoxyuridine <=> ADP + dUMP (R02099, EC 2.7.1.21). Catalysed by thymidine kinase: YPA_1534.
* Deoxyuridine <=> Uracil. Deoxyuridine + Orthophosphate <=> Uracil + 2-Deoxy-D-ribose 1-phosphate (R02484, EC 2.4.2.3, 2.4.2.4). Catalysed by uridine phosphorylase: YPA_0238; thymidine phosphorylase: YPA_3846, YPA_3847.
* dTMP => Thymidine. dTMP + H2O <=> Thymidine + Orthophosphate (R01569, EC 3.1.3.5, 3.1.3.89, 3.1.3.-). Catalysed by 5'-nucleotidase: YPA_2473; 5'/3'-nucleotidase: YPA_2785; 5'-deoxynucleotidase: YPA_2050; pyrimidine 5'-nucleotidase: YPA_1644; 5'-nucleotidase / UDP-sugar diphosphatase: YPA_2586, YPA_2587.
* Thymidine => dTMP. ATP + Thymidine <=> ADP + dTMP (R01567, EC 2.7.1.21). Catalysed by thymidine kinase: YPA_1534.
* dTMP => Thymine. dTMP + H2O <=> Thymine + 2-Deoxy-D-ribose 1-phosphate (R12956, EC 3.2.2.10). Catalysed by pyrimidine/purine-5'-nucleotide nucleosidase: YPA_0507.
* Thymidine <=> Thymine + 2-Deoxy-D-ribose 1-phosphate. Thymidine + Orthophosphate <=> Thymine + 2-Deoxy-D-ribose 1-phosphate (R01570, EC 2.4.2.2, 2.4.2.4). Catalysed by thymidine phosphorylase: YPA_3846, YPA_3847; purine/pyrimidine-nucleoside phosphorylase: YPA_2706.
* dTTP => dTMP. dTTP + H2O <=> dTMP + Diphosphate (R11323, EC 3.6.1.9, 3.6.1.-). Catalysed by nucleoside triphosphate diphosphatase: YPA_2876; nucleoside triphosphate pyrophosphatase: YPA_3681.
* UTP => UMP. UTP + H2O <=> UMP + Diphosphate (R00662, EC 3.6.1.9, 3.6.1.-). Catalysed by nucleoside triphosphate diphosphatase: YPA_2876; nucleoside triphosphate pyrophosphatase: YPA_3681; UTP pyrophosphatase: YPA_3202.
* UTP => dUTP. UTP + Formate <=> dUTP + CO2 + H2O (R11635, EC 1.1.98.6). Catalysed by ribonucleoside-triphosphate reductase (formate): YPA_2956.
* CTP => CMP. CTP + H2O <=> CMP + Diphosphate (R00515, EC 3.6.1.65, 3.6.1.9, 3.6.1.-). Catalysed by nucleoside triphosphate diphosphatase: YPA_2876; nucleoside triphosphate pyrophosphatase: YPA_3681; (d)CTP diphosphatase: YPA_1524.
* CMP => Cytosine. CMP + H2O <=> Cytosine + D-Ribose 5-phosphate (R00510, EC 3.2.2.10). Catalysed by pyrimidine/purine-5'-nucleotide nucleosidase: YPA_0507.
* Cytosine => Uracil. Cytosine + H2O <=> Uracil + Ammonia (R00974, EC 3.5.4.1). Catalysed by cytosine/creatinine deaminase: YPA_3307.
* Cytosine <=> Cytidine. Cytidine + Orthophosphate <=> Cytosine + alpha-D-Ribose 1-phosphate (R02296, EC 2.4.2.2). Catalysed by purine/pyrimidine-nucleoside phosphorylase: YPA_2706.
* Cytidine => CMP. ATP + Cytidine <=> ADP + CMP (R00513, EC 2.7.1.48). Catalysed by uridine kinase: YPA_0818.
* CMP => Cytidine. CMP + H2O <=> Cytidine + Orthophosphate (R00511, EC 3.1.3.5, 3.1.3.-). Catalysed by 5'-nucleotidase: YPA_2473; 5'/3'-nucleotidase: YPA_2785; pyrimidine 5'-nucleotidase: YPA_1644; 5'-nucleotidase / UDP-sugar diphosphatase: YPA_2586, YPA_2587.
* Cytidine => CMP. UTP + Cytidine <=> UDP + CMP (R00516). Catalysed by uridine kinase: YPA_0818.
* CMP <=> CDP. ATP + CMP <=> ADP + CDP (R00512, EC 2.7.4.25). Catalysed by CMP/dCMP kinase: YPA_0682.
* dCTP => dCMP. dCTP + H2O <=> dCMP + Diphosphate (R01668, EC 3.6.1.65). Catalysed by (d)CTP diphosphatase: YPA_1524.
* dCMP => Deoxycytidine. dCMP + H2O <=> Deoxycytidine + Orthophosphate (R01664, EC 3.1.3.5, 3.1.3.89, 3.1.3.-). Catalysed by 5'-nucleotidase: YPA_2473; 5'/3'-nucleotidase: YPA_2785; 5'-deoxynucleotidase: YPA_2050; pyrimidine 5'-nucleotidase: YPA_1644; 5'-nucleotidase / UDP-sugar diphosphatase: YPA_2586, YPA_2587.
* dCMP <=> dCDP. ATP + dCMP <=> ADP + dCDP (R01665, EC 2.7.4.25). Catalysed by CMP/dCMP kinase: YPA_0682.
* 2'-Deoxy-5-hydroxymethylcytidine-5'-diphosphate => 2'-Deoxy-5-hydroxymethylcytidine-5'-triphosphate. 2'-Deoxy-5-hydroxymethylcytidine-5'-diphosphate + ATP <=> 2'-Deoxy-5-hydroxymethylcytidine-5'-triphosphate + ADP (R00139, EC 2.7.4.6). Catalysed by nucleoside-diphosphate kinase: YPA_2323.
* Deoxycytidine => Deoxyuridine. Deoxycytidine + H2O <=> Deoxyuridine + Ammonia (R02485, EC 3.5.4.5). Catalysed by cytidine deaminase: YPA_0807.
* dCTP => dUTP. dCTP + H2O <=> dUTP + Ammonia (R02325, EC 3.5.4.13). Catalysed by dCTP deaminase: YPA_0819.
* Cytidine => CMP. GTP + Cytidine <=> GDP + CMP (R00517, EC 2.7.1.48). Catalysed by uridine kinase: YPA_0818.
* Cytidine => CMP. dATP + Cytidine <=> dADP + CMP (R01548). Catalysed by uridine kinase: YPA_0818.
* Cytidine => Uridine. Cytidine + H2O <=> Uridine + Ammonia (R01878, EC 3.5.4.5). Catalysed by cytidine deaminase: YPA_0807.
* Cytidine => CMP. dGTP + Cytidine <=> dGDP + CMP (R02091). Catalysed by uridine kinase: YPA_0818.
* Cytidine => CMP. dCTP + Cytidine <=> dCDP + CMP (R02371). Catalysed by uridine kinase: YPA_0818.
* Cytidine => CMP. dUTP + Cytidine <=> dUDP + CMP (R02372). Catalysed by uridine kinase: YPA_0818.
* CTP => dCTP. CTP + Formate <=> dCTP + CO2 + H2O (R11636, EC 1.1.98.6). Catalysed by ribonucleoside-triphosphate reductase (formate): YPA_2956.
* 5-Methylcytosine => Thymine. 5-Methylcytosine + H2O <=> Thymine + Ammonia (R01411, EC 3.5.4.1). Catalysed by cytosine/creatinine deaminase: YPA_3307.
* 2',3'-Cyclic UMP => 3'-UMP. 2',3'-Cyclic UMP + H2O <=> 3'-UMP (R03538, EC 3.1.4.16). Catalysed by 2',3'-cyclic-nucleotide 2'-phosphodiesterase / 3'-nucleotidase: YPA_0080.
* 3'-UMP => Uridine. 3'-UMP + H2O <=> Uridine + Orthophosphate (R01877, EC 3.1.3.6). Catalysed by 2',3'-cyclic-nucleotide 2'-phosphodiesterase / 3'-nucleotidase: YPA_0080; 5'/3'-nucleotidase: YPA_2785.
* 2',3'-Cyclic CMP => 3'-CMP. 2',3'-Cyclic CMP + H2O <=> 3'-CMP (R03929, EC 3.1.4.16). Catalysed by 2',3'-cyclic-nucleotide 2'-phosphodiesterase / 3'-nucleotidase: YPA_0080.
* 3'-CMP => Cytidine. 3'-CMP + H2O <=> Cytidine + Orthophosphate (R02370, EC 3.1.3.6). Catalysed by 2',3'-cyclic-nucleotide 2'-phosphodiesterase / 3'-nucleotidase: YPA_0080; 5'/3'-nucleotidase: YPA_2785.

## Modules complete in this genome
* De novo pyrimidine biosynthesis, glutamine (+ PRPP) => UMP (M00051)
* Pyrimidine ribonucleotide biosynthesis, UMP => UDP/UTP,CDP/CTP (M00052)
* Deoxyribonucleotide biosynthesis, ADP/GDP/CDP/UDP => dATP/dGTP/dCTP/dUTP (M00053)
* Pyrimidine deoxyribonucleotide biosynthesis, UDP => dTTP (M00938)
